One subsystem of 2702.331 (emmamglass/bacterialvaginosis_interactions), a genome-scale metabolic model of Gardnerella vaginalis: 36 reactions and 36 genes.
The model file names no subsystems; reactions are grouped by the subsystem or pathway that their identifiers have in BiGG, VMH, KEGG or MetaCyc, so a group may be only a fragment of its pathway.
Identifiers like bla:BLA_0674 are KEGG genes, often of other species, which seem to stand in for this genome's matching genes.

- PPi + Orotidylic acid + H+ <-> PRPP + Orotate in the cytosol. OPRT (EC 2.4.2.10), encoded by bla:BLA_0674 or gvh:HMPREF9231_0811.
- Uracil + PRPP -> PPi + H+ + UMP in the cytosol. UMP diphosphorylase (EC 2.4.2.9), encoded by gvg:HMPREF0421_20089.
- UMP + ATP + H+ <-> ADP + UDP in the cytosol. Ump Kinase (EC 2.7.4.14, 2.7.4.22, 2.7.4.4), encoded by ske:Sked_19860 or gvg:HMPREF0421_20809.
- H2O + UMP -> Phosphate + Uridine in the cytosol. Rxnqt-4150 (EC 3.1.3.5), encoded by bih:BIP78_1623.
- Cytidine + H2O + H+ <-> Uridine + NH3 in the cytosol. Cytidine Deaminase (EC 3.5.4.5), encoded by gva:HMPREF0424_0498.
- Phosphate + Uridine <-> Uracil + Ribose 1-phosphate in the cytosol. Uridine:Phosphate Alpha-D-Ribosyltransferase (EC 2.4.2.2, 2.4.2.3), encoded by psyt:DSAG12_03462.
- Phosphate + Deoxyuridine <-> Uracil + deoxyribose-1-phosphate in the cytosol. deoxyuridine:orthophosphate 2-deoxy-D-ribosyltransferase (EC 2.4.2.1, 2.4.2.23, 2.4.2.3), encoded by psyt:DSAG12_03462.
- Chinone + S-Dihydroorotate <-> Quinol + Orotate in the cytosol. (S)-dihydroorotate:quinone oxidoreductase (EC 1.3.5.2), encoded by gvh:HMPREF9231_1161.
- NAD + S-Dihydroorotate <-> NADH + H+ + Orotate in the cytosol. (S)-Dihydroorotate:Nad+ Oxidoreductase (EC 1.3.1.14, 1.3.3.2), encoded by gvg:HMPREF0421_20752.
- H2CO3 + H2O + 2 ATP + L-Glutamine -> Carbamoylphosphate + 2 ADP + Phosphate + L-Glutamate + 2 H+ in the cytosol. CARBPSYN-RXN (EC 6.3.5.5), encoded by gvg:HMPREF0421_20758 or haxi:HAALTHF_04080n or gvg:HMPREF0421_20757.
- L-Aspartate + Carbamoylphosphate -> Phosphate + H+ + N-Carbamoyl-L-aspartate in the cytosol. ASPCARBTRANS-RXN (EC 2.1.3.2), encoded by gvg:HMPREF0421_20748.
- N-Carbamoyl-L-aspartate + H+ <-> S-Dihydroorotate + H2O in the cytosol. Dihydroorotase (EC 3.5.2.3), encoded by gvg:HMPREF0421_20749.
- CMP + ATP + H+ <-> ADP + CDP in the cytosol. Cytidylate Kinase (EC 2.7.4.14, 2.7.4.25), encoded by ske:Sked_19860.
- CDP + trdrd <-> dCDP + H2O + trdox in the cytosol. 2'-Deoxycytidine diphosphate:oxidized-thioredoxin 2'-oxidoreductase (EC 1.17.4.1), encoded by jpo:G7058_09485 or mev:Metev_0772 or gvg:HMPREF0421_21333 or gvg:HMPREF0421_21332.
- dCMP + ATP + H+ <-> ADP + dCDP in the cytosol. Cytidylate Kinase (EC 2.7.4.14, 2.7.4.25), encoded by ske:Sked_19860.
- UDP + trdrd <-> dUDP + trdox + H2O in the cytosol. 2'-Deoxyuridine 5'-diphosphate:oxidized-thioredoxin (EC 1.17.4.1), encoded by jpo:G7058_09485 or mev:Metev_0772 or gvg:HMPREF0421_21333 or gvg:HMPREF0421_21332.
- ATP + H+ + dUMP <-> ADP + dUDP in the cytosol. ATP:dUMP phosphotransferase (EC 2.7.4.4, 2.7.4.9), encoded by gvh:HMPREF9231_1283.
- ATP + dUDP <-> ADP + dUTP in the cytosol. Atp:Dudp Phosphotransferase (EC 2.7.4.6), no gene assigned.
- dUTP + H2O -> dUMP + PPi + 2 H+ in the cytosol. Dutp Pyrophosphatase (EC 3.6.1.19, 3.6.1.23), encoded by hadh:FRZ61_49710 or gvh:HMPREF9231_1158 or cst:CLOST_0588 or gvg:HMPREF0421_20624.
- 5-10-Methylenetetrahydrofolate + dUMP -> dTMP + Dihydrofolate in the cytosol. 5,10-Methylenetetrahydrofolate:dUMP C-methyltransferase (EC 2.1.1.45), encoded by gvg:HMPREF0421_20547.
- ATP + H+ + dTMP <-> dTDP + ADP in the cytosol. Thymidylate Kinase (EC 2.7.4.12, 2.7.4.13, 2.7.4.9), encoded by gvh:HMPREF9231_1283.
- ATP + dTDP <-> TTP + ADP in the cytosol. Atp:Dtdp Phosphotransferase (EC 2.7.4.6), no gene assigned.
- H2O + dTMP -> Thymidine + Phosphate in the cytosol. 5'-nucleotidase (dTMP) (EC 3.1.3.35, 3.1.3.5), encoded by bih:BIP78_1623.
- H2O + dUMP -> Phosphate + Deoxyuridine in the cytosol. 5'-Nucleotidase (Dump) (EC 3.1.3.5), encoded by bih:BIP78_1623.
- Deoxycytidine + H2O + H+ <-> Deoxyuridine + NH3 in the cytosol. Deoxycytidine aminohydrolase (EC 3.5.4.14, 3.5.4.5), encoded by gva:HMPREF0424_0498.
- dCTP + H2O + H+ <-> NH3 + dUTP in the cytosol. Dctp Deaminase (EC 3.5.4.13), encoded by gvh:HMPREF9231_0072.
- NADPH + H+ + trdox <-> NADP + trdrd in the cytosol. Thioredoxin Reductase (Nadph) (EC 1.6.4.5, 1.8.1.9), encoded by cmr:Cycma_1744 or gvg:HMPREF0421_20118 or tsm:ASU32_13775 or tvo:TVG1183005.
- H2O + CMP <-> Cytosine + alpha-D-Ribose 5-phosphate in the cytosol. Cytidine-5'-Monophosphate Phosphoribohydrolase (EC 3.2.2.10), encoded by prag:EKN56_03970.
- H+ + Orotidylic acid -> CO2 + UMP in the cytosol. ODCase (EC 4.1.1.23), encoded by gvg:HMPREF0421_20750 or gvh:HMPREF9231_0805.
- UppppU + H2O -> UTP + H+ + UMP in the cytosol. P1,P4-Bis(5'-Uridyl)-Tetraphosphate Uridylohydrolase (EC 3.6.1.17), encoded by pas:Pars_2202.
- H2O + ATP + L-Glutamine + UTP -> CTP + ADP + Phosphate + L-Glutamate + 2 H+ in the cytosol. CTP synthase (EC 6.3.4.2), encoded by gvh:HMPREF9231_0452.
- H2O + CTP + H+ <-> NH3 + UTP in the cytosol. CTP aminohydrolase (EC 3.5.4.13), encoded by gvh:HMPREF9231_0072.
- ATP + NH3 + UTP -> ADP + Phosphate + CTP + 2 H+ in the cytosol. Utp:Ammonia Ligase (Adp-Forming) (EC 6.3.4.2), encoded by gvh:HMPREF9231_0452.
- H2O + dCMP -> Phosphate + Deoxycytidine in the cytosol. 5'-Nucleotidase (Dcmp) (EC 3.1.3.-, 3.1.3.5), encoded by bih:BIP78_1623.
- H2O + CMP -> Phosphate + Cytidine in the cytosol. Cytidine-5'-Monophosphate Phosphohydrolase (EC 3.1.3.5, 3.1.3.91), encoded by bih:BIP78_1623.
- Pseudouridine + ATP <-> Pseudouridine 5'-phosphate + ADP + H+ in the cytosol. ATP:pseudouridine 5'-phosphotransferase (EC 2.7.1.83), encoded by gvg:HMPREF0421_21148.

Genes: bla:BLA_0674, gvh:HMPREF9231_0811, gvg:HMPREF0421_20749, jpo:G7058_09485, mev:Metev_0772, gvg:HMPREF0421_21333, gvg:HMPREF0421_21332, gvg:HMPREF0421_20758, haxi:HAALTHF_04080n, gvg:HMPREF0421_20757, hadh:FRZ61_49710, gvh:HMPREF9231_1158, cst:CLOST_0588, gvg:HMPREF0421_20624, ske:Sked_19860, gvg:HMPREF0421_20809, gvg:HMPREF0421_20089, cmr:Cycma_1744, gvg:HMPREF0421_20118, tsm:ASU32_13775, tvo:TVG1183005, gvh:HMPREF9231_1161, prag:EKN56_03970, gvg:HMPREF0421_20750, gvh:HMPREF9231_0805, gvg:HMPREF0421_20748, pas:Pars_2202, gvh:HMPREF9231_0452, gva:HMPREF0424_0498, gvh:HMPREF9231_0072, gvg:HMPREF0421_20752, gvg:HMPREF0421_20547, psyt:DSAG12_03462, gvh:HMPREF9231_1283, bih:BIP78_1623, gvg:HMPREF0421_21148

Subsystem: Pyrimidine metabolism